Inner Membrane in an organism or community that the file does not name
Subsystem of iECIAI39_1322 (pascalaldo/bigg_models_data), a genome-scale metabolic model of an organism or community that the file does not name. It holds 5 reactions.

1. L-galactonate transport via proton symport (periplasm) (GALCTNLt2pp)
   H+ [periplasm] + L-Galactonate [periplasm] => H+ [cytosol] + L-Galactonate [cytosol]

2. 2-O-alpha-mannosyl-D-glycerate transport via PEP:Pyr PTS (periplasm) (MANGLYCptspp)
   Phosphoenolpyruvate [cytosol] + 2(alpha-D-Mannosyl)-D-glycerate [periplasm] => 2(alpha-D-Mannosyl-6-phosphate)-D-glycerate [cytosol] + Pyruvate [cytosol]

3. L-asparagine reversible transport via proton symport (periplasm) (ASNt2rpp)
   H+ [periplasm] + L-Asparagine [periplasm] <=> H+ [cytosol] + L-Asparagine [cytosol]

4. psicoselysine transport via proton symport (periplasm) (PSCLYSt2pp)
   H+ [periplasm] + psicoselysine [periplasm] => H+ [cytosol] + psicoselysine [cytosol]

5. S-methylmethionine permease (periplasm) (MMETt2pp)
   H+ [periplasm] + S-Methyl-L-methionine [periplasm] => H+ [cytosol] + S-Methyl-L-methionine [cytosol]